One subsystem of KBase model GCF_000242595.2, a genome-scale metabolic model of Spirochaeta africana DSM 8902: 6 reactions and 1 gene.
The model file names no subsystems; reactions are grouped by the subsystem or pathway that their identifiers have in BiGG, VMH, KEGG or MetaCyc, so a group may be only a fragment of its pathway.

- Acetyl-CoA + Hexanoyl-CoA <-> CoA + 3-Oxooctanoyl-CoA in the cytosol. Hexanoyl-CoA:acetyl-CoA C-acyltransferase (EC 2.3.1.16), encoded by SPIAF_RS12830. KEGG R04747.
- Acetyl-CoA + Octanoyl-CoA <-> CoA + 3-Oxodecanoyl-CoA in the cytosol. Octanoyl-CoA:acetyl-CoA C-acyltransferase (EC 2.3.1.16), encoded by SPIAF_RS12830. KEGG R03778.
- Acetyl-CoA + Myristoyl-CoA <-> CoA + 3-Oxopalmitoyl-CoA in the cytosol. myristoyl-CoA:acetylCoA C-myristoyltransferase (EC 2.3.1.155, 2.3.1.16), encoded by SPIAF_RS12830. KEGG R03991.
- Acetyl-CoA + Decanoyl-CoA <-> CoA + 3-Oxododecanoyl-CoA in the cytosol. Decanoyl-CoA:acetyl-CoA C-acyltransferase (EC 2.3.1.16), encoded by SPIAF_RS12830. KEGG R04742.
- Acetyl-CoA + Butyryl-CoA <-> CoA + 3-Oxohexanoyl-CoA in the cytosol. butanoyl-CoA:acetyl-CoA C-butanoyltransferase (EC 2.3.1.16, 2.3.1.9), encoded by SPIAF_RS12830 or SPIAF_RS12830. KEGG R01177.
- Acetyl-CoA + Lauroyl-CoA <-> CoA + 3-Oxotetradecanoyl-CoA in the cytosol. Lauroyl-CoA:acetyl-CoA C-acyltransferase (EC 2.3.1.16), encoded by SPIAF_RS12830. KEGG R03858.

Subsystem: Fatty acid elongation